Galactose metabolism in Thermobispora bispora (strain ATCC 19993 / DSM 43833 / CBS 139.67 / JCM 10125 / NBRC 14880 / R51)
Subsystem of Path2Models BMID000000141770, a genome-scale metabolic model of Thermobispora bispora (strain ATCC 19993 / DSM 43833 / CBS 139.67 / JCM 10125 / NBRC 14880 / R51). It holds 13 reactions and 12 genes.
The model assigns no subsystems; reactions are grouped by the KEGG pathway of their KEGG reaction, so a group may be only a fragment of its pathway. Arrows are two-way because the pipeline did not curate directions.

reaction | equation | compartment | EC | gene rule | PMID
MNXR14890_i: ATP:alpha-D-glucose 6-phosphotransferase | H(+) + alpha-D-glucose 6-phosphate(2-) + ADP <-> ATP + alpha-D-glucose | intracellular | 2.7.1.1, 2.7.1.2 | Tbis_1308 | -
MNXR14892_i: alpha-D-Glucose 6-phosphate phosphohydrolase | H2O + alpha-D-glucose 6-phosphate(2-) <-> phosphate + alpha-D-glucose | intracellular | 3.1.3.9 | Tbis_1308 | -
MNXR37123_i: UTP:alpha-D-glucose-1-phosphate uridylyltransferase | H(+) + diphosphate(3-) + UDP-D-glucose(2-) <-> H(+) + UTP (3-) + alpha-D-glucose 1-phosphate(2-) | intracellular | 2.7.7.9 | Tbis_3188 or MetaCyc_GHSI_3241_MONOMER | -
MNXR56013_i: UDP-glucose:alpha-D-galactose-1-phosphate uridylyltransferase | alpha-D-galactose 1-phosphate(2-) + UDP-D-glucose(2-) <-> alpha-D-glucose 1-phosphate(2-) + UDP-alpha-D-galactose | intracellular | 2.7.7.12 | - | -
MNXR34277_i: alpha-D-Glucose 1-phosphate 1,6-phosphomutase | alpha-D-glucose 6-phosphate(2-) <-> alpha-D-glucose 1-phosphate(2-) | intracellular | 5.4.2.10, 5.4.2.2, 5.4.2.5, 5.4.2.6, 5.4.2.8 | MetaCyc_GHSI_701_MONOMER | -
MNXR55998_i: UDP-glucose 4-epimerase | UDP-D-glucose(2-) <-> UDP-alpha-D-galactose | intracellular | 5.1.3.2 | Tbis_0252 or Tbis_0668 or Tbis_2921 or MetaCyc_GHSI_683_MONOMER | -
MNXR59464_i: UTP:D-Tagatose 6-phosphate 1-phosphotransferase | 2 H(+) + D-tagatose 1,6-bisphosphate + UDP <-> UTP (3-) + D-tagatofuranose 6-phosphate(2-) | intracellular | 2.7.1.11 | Tbis_1326 | -
MNXR4173_i: ATP:D-tagatose-6-phosphate 1-phosphotransferase | H(+) + D-tagatose 1,6-bisphosphate + ADP <-> ATP + D-tagatofuranose 6-phosphate(2-) | intracellular | 2.7.1.11, 2.7.1.144, 2.7.1.145, 2.7.1.56 | Tbis_1326 | -
MNXR59463_i: CTP:D-Tagatose 6-phosphate 1-phosphotransferase | 2 H(+) + D-tagatose 1,6-bisphosphate + CDP <-> CTP(3-) + D-tagatofuranose 6-phosphate(2-) | intracellular | 2.7.1.11 | Tbis_1326 | -
MNXR59465_i: ITP:D-Tagatose 6-phosphate 1-phosphotransferase | 2 H(+) + D-tagatose 1,6-bisphosphate + IDP <-> ITP(3-) + D-tagatofuranose 6-phosphate(2-) | intracellular | 2.7.1.11 | Tbis_1326 | -
MNXR55928_i: sucrose glucohydrolase | sucrose + H2O <-> beta-D-fructofuranose + D-glucopyranose | intracellular | 3.2.1.10, 3.2.1.20, 3.2.1.26, 3.2.1.48 | Tbis_1883 | -
MNXR32659_i: ATP:D-galactose 1-phosphotransferase | H(+) + alpha-D-galactose 1-phosphate(2-) + ADP <-> ATP + D-galactopyranose | intracellular | 2.7.1.6 | Tbis_1191 | -
MNXR59797_i: N-acetyl-D-galactosamine 6-phosphate amidohydrolase | H2O + N-acetyl-D-galactosamine 6-phosphate <-> acetate + D-galactosamine 6-phosphate | intracellular | 3.5.1.25 | MetaCyc_GHSI_640_MONOMER | -